output (mishakula-group/BioEMMA_article): 3-phenylpropanoate and 3-(3-hydroxyphenyl)propanoate degradation to 2-hydroxypentadienoate
Organism: an organism or community that the file does not name
10 reactions and 6 genes.

1. 3-phenylpropanoate,NADH:oxygen oxidoreductase (2,3-hydroxylating) (rxn04597_c0), EC 1.14.12.19
   H+ + O2 + NADH + Phenylpropanoate -> NAD + cis-3-(3-carboxyethyl)-3,5-cyclohexadiene-1,2-diol  (cytosol)
   Genes: BJKHBEAE_01165 and BJKHBEAE_01166

2. 3-(cis-5,6-dihydroxycyclohexa-1,3-dien-1-yl)propanoate:NAD+ oxidoreductase (rxn04599_c0), EC 1.3.1.87
   NAD + cis-3-(3-carboxyethyl)-3,5-cyclohexadiene-1,2-diol <-> H+ + NADH + 2,3-Dihydroxyphenylpropanoate  (cytosol)
   Genes: BJKHBEAE_01163

3. 2,3-dihydroxypheylpropionate 1,2-dioxygenase (rxn03038_c0), EC 1.13.11.16
   O2 + 2,3-Dihydroxyphenylpropanoate -> H+ + 2-Hydroxy-6-oxonona-2,4-diene-1,9-dioate  (cytosol)
   Genes: BJKHBEAE_03362

4. 2-Hydroxy-6-oxonona-2,4-diene-1,9-dioate succinylhydrolase (rxn01895_c0), EC 3.7.1.14
   H2O + 2-Hydroxy-6-oxonona-2,4-diene-1,9-dioate -> H+ + Succinate + Oxopent-4-enoate  (cytosol)
   Genes: BJKHBEAE_03363

5. trans-Cinnamate,NADH:oxygen oxidoreductase (2,3-hydroxylating) (rxn04598_c0), EC 1.14.12.19
   H+ + O2 + NADH + (E)-Cinnamate -> NAD + cis-3-(3-Carboxyethenyl)-3,5-cyclohexadiene-1,2-diol  (cytosol)
   Genes: BJKHBEAE_01165 and BJKHBEAE_01166

6. (2E)-3-(cis-5,6-dihydroxycyclohexa-1,3-dien-1-yl)prop-2-enoate:NAD+ oxidoreductase (rxn04600_c0), EC 1.3.1.87
   NAD + cis-3-(3-Carboxyethenyl)-3,5-cyclohexadiene-1,2-diol <-> H+ + NADH + 2,3-dihydroxicinnamic acid  (cytosol)
   Genes: BJKHBEAE_01163

7. 2,3-dihydroxycinnamate 1,2-dioxygenase (rxn04603_c0), EC 1.13.11.16
   O2 + 2,3-dihydroxicinnamic acid -> H+ + 2-Hydroxy-6-ketononatrienedioate  (cytosol)
   Genes: BJKHBEAE_03362

8. 2-hydroxy-6-ketononotrienedioate hydrolase (rxn04604_c0), EC 3.7.1.14
   H2O + 2-Hydroxy-6-ketononatrienedioate -> H+ + Fumarate + Oxopent-4-enoate  (cytosol)
   Genes: BJKHBEAE_03363

9. 3-(3-hydroxyphenyl)propanoate,NADH:oxygen oxidoreductase (2-hydroxylating) (rxn04601_c0), EC 1.14.13.127
   H+ + O2 + NADH + Dihydro-3-coumaric acid -> H2O + NAD + 2,3-Dihydroxyphenylpropanoate  (cytosol)
   Genes: BJKHBEAE_03361

10. (2E)-3-(3-hydroxyphenyl)prop-2-enoate,NADH:oxygen oxidoreductase (2-hydroxylating) (rxn04602_c0), EC 1.14.13.127
   H+ + O2 + NADH + 3-Coumaric acid -> H2O + NAD + 2,3-dihydroxicinnamic acid  (cytosol)
   Genes: BJKHBEAE_03361